# Cardiolipin Biosynthesis CL(16:0/16:0/22:5(4Z,7Z,10Z,13Z,16Z)/20:4(5Z,8Z,11Z,14Z)) (SMP0068480, PW069493)

Organism: Mus musculus
Category: Metabolic

## Summary
Cardiolipin (CL) is an important component of the inner mitochondrial membrane where it constitutes about 20% of the total lipid composition. It is essential for the optimal function of numerous enzymes that are involved in mitochondrial energy metabolism (Wikipedia). Cardiolipin biosynthesis occurs mainly in the mitochondria, but there also exists an alternative synthesis route for CDP-diacylglycerol that takes place in the endoplasmic reticulum. This second route may supplement this pathway. All membrane-localized enzymes are coloured dark green in the image. First, dihydroxyacetone phosphate (or glycerone phosphate) from glycolysis is used by the cytosolic enzyme glycerol-3-phosphate dehydrogenase [NAD(+)] to synthesize sn-glycerol 3-phosphate. Second, the mitochondrial outer membrane enzyme glycerol-3-phosphate acyltransferase esterifies an acyl-group to the sn-1 position of sn-glycerol 3-phosphate to form 1-acyl-sn-glycerol 3-phosphate (lysophosphatidic acid or LPA). Third, the enzyme 1-acyl-sn-glycerol-3-phosphate acyltransferase converts LPA into phosphatidic acid (PA or 1,2-diacyl-sn-glycerol 3-phosphate) by esterifying an acyl-group to the sn-2 position of the glycerol backbone. PA is then transferred to the inner mitochondrial membrane to continue cardiolipin synthesis. Fourth, magnesium-dependent phosphatidate cytidylyltransferase catalyzes the conversion of PA into CDP-diacylglycerol. Fifth, CDP-diacylglycerol--glycerol-3-phosphate 3-phosphatidyltransferase synthesizes phosphatidylglycerophosphate (PGP). Sixth, phosphatidylglycerophosphatase and protein-tyrosine phosphatase dephosphorylates PGP to form phosphatidylglycerol (PG). Last, cardiolipin synthase catalyzes the synthesis of cardiolipin by transferring a phosphatidyl group from a second CDP-diacylglycerol to PG. It requires a divalent metal cation cofactor.

## Reactions and transport
1. NADH + Dihydroxyacetone phosphate + Hydrogen Ion => NAD + Glycerol 3-phosphate; enzyme: Glycerol-3-phosphate dehydrogenase [NAD(+)], cytoplasmic (Gpd1)
2. Palmityl-CoA + Glycerol 3-phosphate => Coenzyme A + LPA(16:0/0:0); enzyme: Glycerol-3-phosphate acyltransferase 1, mitochondrial (Gpam)
3. Palmityl-CoA + LPA(16:0/0:0) => Coenzyme A + PA(16:0/16:0); enzyme: 1-acyl-sn-glycerol-3-phosphate acyltransferase epsilon (Agpat5)
4. Transport: PA(16:0/16:0) [Mitochondrial Outer Membrane] => PA(16:0/16:0) [Mitochondrial Inner Membrane]
5. Cytidine triphosphate + PA(16:0/16:0) => Pyrophosphate + CDP-DG(16:0/16:0); enzyme: Phosphatidate cytidylyltransferase 2 (Cds2); EC 2.7.7.41
6. Glycerol 3-phosphate + CDP-DG(16:0/16:0) => Cytidine monophosphate + PGP(16:0/16:0); enzyme: CDP-diacylglycerol--glycerol-3-phosphate 3-phosphatidyltransferase, mitochondrial (Pgs1); EC 2.7.8.5
7. Water + PGP(16:0/16:0) => PG(16:0/16:0) + Phosphate; enzyme: Phosphatidylglycerophosphatase and protein-tyrosine phosphatase 1 (Ptpmt1)
8. PG(16:0/16:0) + CDP-DG(22:5(4Z,7Z,10Z,13Z,16Z)/20:4(5Z,8Z,11Z,14Z)) => Cytidine monophosphate + CL(16:0/16:0/22:5(4Z,7Z,10Z,13Z,16Z)/20:4(5Z,8Z,11Z,14Z)); enzyme: Cardiolipin synthase (CMP-forming) (Crls1)

## Linked pathways
Glycolysis via Dihydroxyacetone phosphate

## Proteins
Glycerol-3-phosphate acyltransferase 1, mitochondrial (Gpam, Q61586); Phosphatidylglycerophosphatase and protein-tyrosine phosphatase 1 (Ptpmt1, Q66GT5); CDP-diacylglycerol--glycerol-3-phosphate 3-phosphatidyltransferase, mitochondrial (Pgs1, Q8BHF7); Phosphatidate cytidylyltransferase 2 (Cds2, Q99L43); 1-acyl-sn-glycerol-3-phosphate acyltransferase epsilon (Agpat5, Q9D1E8); Cardiolipin synthase (CMP-forming) (Crls1, Q80ZM8); Glycerol-3-phosphate dehydrogenase [NAD(+)], cytoplasmic (Gpd1, P13707)

## Metabolites
CDP-DG(16:0/16:0); CDP-DG(22:5(4Z,7Z,10Z,13Z,16Z)/20:4(5Z,8Z,11Z,14Z)); CL(16:0/16:0/22:5(4Z,7Z,10Z,13Z,16Z)/20:4(5Z,8Z,11Z,14Z)); Coenzyme A; Cytidine monophosphate; Cytidine triphosphate; Dihydroxyacetone phosphate; Glycerol 3-phosphate; Hydrogen Ion; LPA(16:0/0:0); NAD; NADH; PA(16:0/16:0); PG(16:0/16:0); PGP(16:0/16:0); Palmityl-CoA; Phosphate; Pyrophosphate; Water